pairedModel_AS40_Kbase.sbml_C1R06_Kbase (ashi198/FBA_analysis): genome-scale metabolic model of an organism or community that the file does not name
File pairedModel_AS40_Kbase.sbml_C1R06_Kbase.sbml.mat in the GitHub repository ashi198/FBA_analysis.

The model has 2519 reactions, 2371 metabolites and 0 genes. Metabolites by compartment: cytosol_0 2048, extracellular space 198, compartment u 125.
The model file names no subsystems; reactions are grouped by the subsystem or pathway that their identifiers have in BiGG, VMH, KEGG or MetaCyc, so a group may be only a fragment of its pathway.

Subsystems (reactions, genes):
- Reactions with no subsystem: 1950, 0
- Transport: 238, 0
- Transport, intercellular: 198, 0
- Exchange: 125, 0
- Exchange and demand reactions: 6, 0
- Demand: 2, 0

Biomass reaction GramNegativeBiomass auto biomass: 0.00280616 TPP + 0.179456 L Serine + 0.00280616 CoA + 40.1102 ATP + 0.00280616 UDP N acetylglucosamine + 0.00280616 NAD + 0.0106716 dCTP + 0.00280616 NADP + 35.5403 H2O + 0.00280616 ACP + DNA replication + 0.00280616 Ubiquinone 8 + 0.50987 Glycine + 0.200831 L Aspartate + 0.135407 GTP + 0.00280616 Sulfate + 0.0841036 CTP + 0.0761465 L Cysteine + 0.219088 L Glutamate + 0.00280616 10 Formyltetrahydrofolate + 0.00280616 5 Methyltetrahydrofolate + 0.00280616 S Adenosyl L methionine + 0.0213753 dATP + 0.154519 L Phenylalanine + 0.427934 L Alanine + 0.00280616 Pyridoxal phosphate + 0.00280616 FAD + 0.00280616 Menaquinone 8 + 0.00280616 2 Demethylmenaquinone 8 + 0.0311453 phosphatidylethanolamine dioctadecanoyl + 0.00280616 Cu2 plus + 0.00280616 Tetrahydrofolate + 0.246697 L Arginine + 0.0908319 UTP + 0.0213753 TTP + 0.219088 L Glutamine + 0.184355 L Proline + 0.0106716 dGTP + 0.00280616 K plus + 0.120677 L Tyrosine + 0.127801 L Methionine + 0.00280616 Heme + 0.00280616 Riboflavin + 0.00280616 FMN + 0.241799 L Isoleucine + 0.211073 L Threonine + RNA transcription + 0.375389 L Leucine + 0.00280616 BIOT + Protein biosynthesis + 0.0472019 L Tryptophan + 0.0792636 L Histidine + 0.285438 L Lysine + 0.00280616 Mg + 0.00280616 Fe2 plus + 0.00280616 Zn2 plus + 0.00280616 fe3 + 0.00280616 Mn2 plus + 0.00280616 Co2 plus + 0.00280616 Putrescine + 0.00280616 GSH + 0.00280616 Calomide + 0.352233 L Valine + 0.00280616 Siroheme + 0.0250106 Bactoprenyl diphosphate + 0.0250106 Peptidoglycan polymer n subunits + 0.200831 L Asparagine + 0.0250106 core oligosaccharide lipid A + 0.0311453 Phosphatidylglycerol dioctadecanoyl + 0.00280616 Cl + 0.00280616 Ca2 plus + 0.0311453 Stearoylcardiolipin B subtilis + 0.00280616 Spermidine => 0.484612 PPi + 40 H plus + 40 ADP + 39.9972 Phosphate + 0.00280616 apo ACP + 0.00280616 Cobinamide + 0.0250106 Peptidoglycan polymer n 1 subunits + 0.00280616 Dimethylbenzimidazole + Biomass

Biomass reaction GramNegativeBiomass auto biomass: 40.1102 ATP + 0.50987 Glycine + 0.00280616 GSH + 0.00280616 TPP + 0.179456 L Serine + 0.00280616 CoA + 0.00280616 UDP N acetylglucosamine + 35.5403 H2O + 0.219088 L Glutamate + 0.0761465 L Cysteine + 0.00280616 FAD + 0.0152841 dCTP + 0.00280616 NADP + 0.00280616 NAD + 0.00280616 ACP + DNA replication + 0.00280616 Ubiquinone 8 + 0.200831 L Aspartate + 0.135407 GTP + 0.00280616 Sulfate + 0.0841036 CTP + 0.00280616 10 Formyltetrahydrofolate + 0.0311453 Phosphatidylglycerol dioctadecanoyl + 0.0311453 Stearoylcardiolipin B subtilis + 0.00280616 Putrescine + 0.00280616 5 Methyltetrahydrofolate + 0.00280616 S Adenosyl L methionine + 0.154519 L Phenylalanine + 0.184355 L Proline + 0.00280616 Pyridoxal phosphate + 0.0311453 phosphatidylethanolamine dioctadecanoyl + 0.427934 L Alanine + 0.00280616 Menaquinone 8 + 0.00280616 2 Demethylmenaquinone 8 + 0.00280616 Ca2 plus + 0.00280616 Cu2 plus + 0.00280616 Tetrahydrofolate + 0.246697 L Arginine + 0.0908319 UTP + 0.375389 L Leucine + 0.016758 TTP + 0.219088 L Glutamine + 0.0152841 dGTP + 0.00280616 K plus + 0.120677 L Tyrosine + 0.127801 L Methionine + 0.00280616 Riboflavin + 0.00280616 FMN + 0.241799 L Isoleucine + 0.00280616 Zn2 plus + 0.016758 dATP + 0.211073 L Threonine + 0.00280616 fe3 + 0.0792636 L Histidine + RNA transcription + 0.352233 L Valine + 0.00280616 Spermidine + 0.285438 L Lysine + 0.00280616 BIOT + Protein biosynthesis + 0.0472019 L Tryptophan + 0.00280616 Heme + 0.00280616 Mg + 0.00280616 Fe2 plus + 0.00280616 Co2 plus + 0.00280616 Cl + 0.00280616 Calomide + 0.00280616 Siroheme + 0.0250106 Bactoprenyl diphosphate + 0.0250106 Peptidoglycan polymer n subunits + 0.200831 L Asparagine + 0.0250106 core oligosaccharide lipid A + 0.00280616 Mn2 plus => 0.484602 PPi + 40 H plus + 40 ADP + 39.9972 Phosphate + 0.00280616 apo ACP + 0.00280616 Cobinamide + 0.0250106 Peptidoglycan polymer n 1 subunits + 0.00280616 Dimethylbenzimidazole + Biomass